Terpenoid backbone biosynthesis in an organism or community that the file does not name
Subsystem of iCTH725 (maranasgroup/iCTH669), a genome-scale metabolic model of an organism or community that the file does not name. It holds 3 reactions and 4 genes.
The model file names no subsystems; reactions are grouped by the subsystem or pathway that their identifiers have in BiGG, VMH, KEGG or MetaCyc, so a group may be only a fragment of its pathway.

1. isopentenyl-diphosphate:NAD(P)+ oxidoreductase, EC 1.17.7.4
   1 Hydroxy 2 methyl 2 butenyl 4 diphosphate c + 2 H plus c + NADPH_c → H2O_c + Isopentenyl diphosphate c + NADP_c  (cytosol)
   Genes: CLO1313_RS15600_CDS_1

2. Heptaprenyl pyrophosphate synthase, EC 2.5.1.30
   Farnesyldiphosphate_c + 4 Isopentenyl diphosphate c → 4 H plus c + all trans Heptaprenyl diphosphate c + 4 PPi_c  (cytosol)
   Genes: CLO1313_RS08450_CDS_1 or CLO1313_RS08455_CDS_1

3. 4-hydroxy-3-methylbut-2-en-1-yl-diphosphate:oxidized ferredoxin oxidoreductase, EC 1.17.7.1
   2 C methyl D erythritol2 4 cyclodiphosphate c + 2 Reducedferredoxin_c + H plus c → 2 Oxidizedferredoxin_c + 1 Hydroxy 2 methyl 2 butenyl 4 diphosphate c + H2O_c  (cytosol)
   Genes: CLO1313_RS06195_CDS_1

Genes: CLO1313_RS15600_CDS_1, CLO1313_RS06195_CDS_1, CLO1313_RS08450_CDS_1, CLO1313_RS08455_CDS_1